# Biosynthesis of secondary metabolites - Pseudomonas chlororaphis subsp. piscium (part 2 of 3)
KEGG pathway pchp01110
Organism: Pseudomonas chlororaphis subsp. piscium (Prokaryotes > Bacteria > other Gammaproteobacteria > Pseudomonas)
Projected from a reference pathway through KEGG orthologs, so not all of it need apply to this organism.
Only part of this genome's gene assignments is listed here.

Pyocyanine biosynthesis, chorismate => pyocyanine (module M00835, partly present):
Step 2: 2-Amino-2-deoxyisochorismate <=> (5S,6S)-6-Amino-5-hydroxycyclohexa-1,3-diene-1-carboxylate. 2-Amino-2-deoxyisochorismate + H2O <=> (5S,6S)-6-Amino-5-hydroxycyclohexa-1,3-diene-1-carboxylate + Pyruvate (R11463, EC 3.3.2.15). Catalysed by trans-2,3-dihydro-3-hydroxyanthranilic acid synthase: C4K32_5262.
Step 3: (5S,6S)-6-Amino-5-hydroxycyclohexa-1,3-diene-1-carboxylate <=> (1R,6S)-6-Amino-5-oxocyclohex-2-ene-1-carboxylate (R09707, EC 5.3.3.17). Catalysed by trans-2,3-dihydro-3-hydroxyanthranilate isomerase: C4K32_5264.
Step 4: (1R,6S)-6-Amino-5-oxocyclohex-2-ene-1-carboxylate <=> (1R,5aS,6R)-4a-Hydroxy-1,4,4a,5,5a,6,9,10a-octahydrophenazine-1,6-dicarboxylate. 2 (1R,6S)-6-Amino-5-oxocyclohex-2-ene-1-carboxylate <=> (1R,5aS,6R)-4a-Hydroxy-1,4,4a,5,5a,6,9,10a-octahydrophenazine-1,6-dicarboxylate + H2O (R11568). Catalysed by phenazine biosynthesis protein: C4K32_5259, C4K32_5260.
Step 5: (1R,5aS,6R)-4a-Hydroxy-1,4,4a,5,5a,6,9,10a-octahydrophenazine-1,6-dicarboxylate <=> (1R,6R)-1,4,5,5a,6,9-Hexahydrophenazine-1,6-dicarboxylate. (1R,5aS,6R)-4a-Hydroxy-1,4,4a,5,5a,6,9,10a-octahydrophenazine-1,6-dicarboxylate <=> (1R,6R)-1,4,5,5a,6,9-Hexahydrophenazine-1,6-dicarboxylate + H2O (R11569). Catalysed by phenazine biosynthesis protein: C4K32_5259, C4K32_5260.
Step 6: (1R,6R)-1,4,5,5a,6,9-Hexahydrophenazine-1,6-dicarboxylate => (1R,10aS)-1,4,10,10a-Tetrahydrophenazine-1-carboxylate. (1R,6R)-1,4,5,5a,6,9-Hexahydrophenazine-1,6-dicarboxylate + Oxygen <=> (1R,10aS)-1,4,10,10a-Tetrahydrophenazine-1-carboxylate + Hydrogen peroxide + CO2 (R11570). Non-enzymatic.
Step 7: (1R,10aS)-1,4,10,10a-Tetrahydrophenazine-1-carboxylate <=> (10aS)-10,10a-Dihydrophenazine-1-carboxylate. (1R,10aS)-1,4,10,10a-Tetrahydrophenazine-1-carboxylate + Oxygen <=> (10aS)-10,10a-Dihydrophenazine-1-carboxylate + Hydrogen peroxide (R11491, EC 1.10.3.16). Catalysed by dihydrophenazinedicarboxylate synthase: C4K32_5265.
Step 8: (10aS)-10,10a-Dihydrophenazine-1-carboxylate <=> 5,10-Dihydrophenazine-1-carboxylate (R11576). Non-enzymatic.
Step 9: 5,10-Dihydrophenazine-1-carboxylate => Phenazine-1-carboxylate. 5,10-Dihydrophenazine-1-carboxylate + Oxygen <=> Phenazine-1-carboxylate + Hydrogen peroxide (R11577). Non-enzymatic.
Step 10: Phenazine-1-carboxylate <=> 5-Methylphenazine-1-carboxylate. Reaction R11533.
Step 11: 5-Methylphenazine-1-carboxylate <=> Pyocyanine. Reaction R11346.

Glyoxylate cycle (module M00012, partly present):
Step 1: Acetyl-CoA + Oxaloacetate <=> Citrate. Citrate + CoA <=> Acetyl-CoA + H2O + Oxaloacetate (R00351, EC 2.3.3.1, 2.3.3.5). Catalysed by citrate synthase: C4K32_1793; 2-methylcitrate synthase: C4K32_1952.
Step 2: Citrate <=> cis-Aconitate. Citrate <=> cis-Aconitate + H2O (R01325, EC 4.2.1.3). Catalysed by aconitate hydratase: C4K32_2023; aconitate hydratase 2 / 2-methylisocitrate dehydratase: C4K32_2585.
Step 3: cis-Aconitate <=> Isocitrate. Isocitrate <=> cis-Aconitate + H2O (R01900, EC 4.2.1.3). Catalysed by aconitate hydratase: C4K32_2023; aconitate hydratase 2 / 2-methylisocitrate dehydratase: C4K32_2585.
Step 4: Isocitrate <=> Glyoxylate. Isocitrate <=> Succinate + Glyoxylate (R00479, EC 4.1.3.1). Catalysed by isocitrate/methylisocitrate lyase: C4K32_3984.
Step 5: Acetyl-CoA + Glyoxylate <=> (S)-Malate. (S)-Malate + CoA <=> Acetyl-CoA + H2O + Glyoxylate (R00472, EC 2.3.3.9). Catalysed by malate synthase: C4K32_5790.
Step 6: (S)-Malate <=> Oxaloacetate. Reaction R00342.

Trehalose biosynthesis, D-glucose-1P => trehalose (module M00565, partly present):
Step 1: D-Glucose 1-phosphate <=> ADP-glucose. Reaction R00948.
Step 2: ADP-glucose <=> Amylose. ADP-glucose + Amylose <=> ADP + Amylose (R02421, EC 2.4.1.21). Catalysed by starch synthase: C4K32_2930.
Step 3: Amylose <=> Starch (R02110, EC 2.4.1.18). Catalysed by 1,4-alpha-glucan branching enzyme: C4K32_2920.
Step 4: Starch <=> Maltodextrin. Starch + n H2O <=> (n+1) Maltodextrin (R11261, EC 3.2.1.68). Catalysed by isoamylase: C4K32_2925.
Step 5: Maltodextrin <=> 1-alpha-D-[(1->4)-alpha-D-Glucosyl](n-1)-alpha-D-glucopyranoside (R01824, EC 5.4.99.15). Catalysed by (1->4)-alpha-D-glucan 1-alpha-D-glucosylmutase: C4K32_2927.
Step 6: 1-alpha-D-[(1->4)-alpha-D-Glucosyl](n-1)-alpha-D-glucopyranoside <=> alpha,alpha-Trehalose. 1-alpha-D-[(1->4)-alpha-D-Glucosyl](n-1)-alpha-D-glucopyranoside + H2O <=> alpha,alpha-Trehalose + Maltodextrin (R11256, EC 3.2.1.141). Catalysed by maltooligosyltrehalose trehalohydrolase: C4K32_2929.

Ornithine-ammonia cycle (module M00978, partly present):
Step 1: Ammonia <=> L-Glutamine. ATP + L-Glutamate + Ammonia <=> ADP + Orthophosphate + L-Glutamine (R00253, EC 6.3.1.2). Catalysed by glutamine synthetase: C4K32_2220, C4K32_4667.
Step 2: L-Glutamine <=> Carbamoyl phosphate. 2 ATP + L-Glutamine + HCO3- + H2O <=> 2 ADP + Orthophosphate + L-Glutamate + Carbamoyl phosphate (R00575, EC 6.3.5.5). Catalysed by carbamoyl-phosphate synthase large subunit: C4K32_0877; carbamoyl-phosphate synthase small subunit: C4K32_0876.
Step 3: Carbamoyl phosphate <=> L-Citrulline. Reaction R01398.
Step 4: L-Citrulline <=> N-(L-Arginino)succinate. ATP + L-Citrulline + L-Aspartate <=> AMP + Diphosphate + N-(L-Arginino)succinate (R01954, EC 6.3.4.5). Catalysed by argininosuccinate synthase: C4K32_4962.
Step 5: N-(L-Arginino)succinate <=> L-Arginine. N-(L-Arginino)succinate <=> Fumarate + L-Arginine (R01086, EC 4.3.2.1). Catalysed by argininosuccinate lyase: C4K32_6074.
Step 6: L-Arginine <=> CO2 + Ammonia. Reaction R13308.

C10-C20 isoprenoid biosynthesis, bacteria (module M00364, partly present):
Step 1: Dimethylallyl diphosphate + Isopentenyl diphosphate <=> Geranyl diphosphate. Dimethylallyl diphosphate + Isopentenyl diphosphate <=> Diphosphate + Geranyl diphosphate (R01658, EC 2.5.1.1). Catalysed by geranylgeranyl diphosphate synthase, type II: C4K32_5574.
Step 2: Geranyl diphosphate + Isopentenyl diphosphate <=> trans,trans-Farnesyl diphosphate. Geranyl diphosphate + Isopentenyl diphosphate <=> Diphosphate + trans,trans-Farnesyl diphosphate (R02003, EC 2.5.1.10). Catalysed by geranylgeranyl diphosphate synthase, type II: C4K32_5574.
Step 3: trans,trans-Farnesyl diphosphate + Isopentenyl diphosphate <=> Geranylgeranyl diphosphate. trans,trans-Farnesyl diphosphate + Isopentenyl diphosphate <=> Diphosphate + Geranylgeranyl diphosphate (R02061, EC 2.5.1.29). Catalysed by geranylgeranyl diphosphate synthase, type II: C4K32_5574.

Further reactions:
* Acetyl-CoA <=> Acetoacetyl-CoA. 2 Acetyl-CoA <=> CoA + Acetoacetyl-CoA (R00238, EC 2.3.1.9). Catalysed by acetyl-CoA C-acetyltransferase: C4K32_0763, C4K32_1920, C4K32_2305, C4K32_3070, C4K32_3364, C4K32_5354.
* trans-Anhydromevalonate 5-phosphate <=> Isopentenyl phosphate. trans-Anhydromevalonate 5-phosphate <=> Isopentenyl phosphate + CO2 (R12895, EC 4.1.1.126). Catalysed by flavin prenyltransferase: C4K32_5544.
* 1,4-Dihydroxy-2-naphthoyl-CoA <=> 1,4-Dihydroxy-2-naphthoate. 1,4-Dihydroxy-2-naphthoyl-CoA + H2O <=> 1,4-Dihydroxy-2-naphthoate + CoA (R07262, EC 3.1.2.28). Catalysed by 1,4-dihydroxy-2-naphthoyl-CoA hydrolase: C4K32_1826.
* 2-Phosphoglycolate <=> Glycolate. 2-Phosphoglycolate + H2O <=> Glycolate + Orthophosphate (R01334, EC 3.1.3.18). Catalysed by phosphoglycolate phosphatase: C4K32_1874.
* Glycolate + Oxygen <=> Glyoxylate + Hydrogen peroxide (R00475, EC 1.1.3.15). Catalysed by glycolate dehydrogenase FAD-linked subunit: C4K32_2242; glycolate dehydrogenase FAD-binding subunit: C4K32_2241; glycolate dehydrogenase iron-sulfur subunit: C4K32_2240.
* Glyoxylate + L-Glutamate <=> 2-Oxoglutarate + Glycine. Glycine + 2-Oxoglutarate <=> Glyoxylate + L-Glutamate (R00372, EC 2.6.1.-). Catalysed by 2-aminoadipate transaminase: C4K32_4540.
* Glycine <=> L-Serine. 5,10-Methylenetetrahydrofolate + Glycine + H2O <=> Tetrahydrofolate + L-Serine (R00945, EC 2.1.2.1). Catalysed by glycine hydroxymethyltransferase: C4K32_3169.
* Hydroxypyruvate <=> D-Glycerate. D-Glycerate + NAD+ <=> Hydroxypyruvate + NADH + H+ (R01388, EC 1.1.1.29, 1.1.1.81). Catalysed by glycerate dehydrogenase: C4K32_5194; glyoxylate/hydroxypyruvate/2-ketogluconate reductase: C4K32_1076; glyoxylate/hydroxypyruvate reductase: C4K32_4312.
* Hydroxypyruvate <=> D-Glycerate. D-Glycerate + NADP+ <=> Hydroxypyruvate + NADPH + H+ (R01392, EC 1.1.1.79, 1.1.1.81). Catalysed by glyoxylate/hydroxypyruvate/2-ketogluconate reductase: C4K32_1076; glyoxylate/hydroxypyruvate reductase: C4K32_4312.
* Glycine <=> Ammonia. Glycine + Tetrahydrofolate + NAD+ <=> 5,10-Methylenetetrahydrofolate + Ammonia + CO2 + NADH + H+ (R01221, EC 1.4.1.27). Catalysed by glycine cleavage system P protein (glycine dehydrogenase): C4K32_4829; dihydrolipoyl dehydrogenase: C4K32_1800, C4K32_2458, C4K32_6268.
* Demethylmenaquinol <=> Menaquinol. Demethylmenaquinol + S-Adenosyl-L-methionine <=> Menaquinol + S-Adenosyl-L-homocysteine (R09736, EC 2.1.1.163). Catalysed by demethylmenaquinone methyltransferase / 2-methoxy-6-polyprenyl-1,4-benzoquinol methylase: C4K32_0439.
* 3,4-Dihydroxy-L-phenylalanine <=> 4,5-seco-Dopa. 3,4-Dihydroxy-L-phenylalanine + Oxygen <=> 4,5-seco-Dopa (R08836, EC 1.13.11.-). Catalysed by 4,5-DOPA dioxygenase extradiol: C4K32_4410.
* D-Fructose 6-phosphate <=> D-Mannose 6-phosphate. D-Mannose 6-phosphate <=> D-Fructose 6-phosphate (R00772, EC 5.3.1.8). Catalysed by mannose-1-phosphate guanylyltransferase / mannose-6-phosphate isomerase: C4K32_4481.
* D-Mannose 6-phosphate <=> D-Mannose 1-phosphate (R01818, EC 5.4.2.8). Catalysed by phosphomannomutase / phosphoglucomutase: C4K32_6133.
* D-Mannose 1-phosphate <=> GDP-mannose. GTP + D-Mannose 1-phosphate <=> Diphosphate + GDP-mannose (R00885, EC 2.7.7.13). Catalysed by mannose-1-phosphate guanylyltransferase / mannose-6-phosphate isomerase: C4K32_4481.
* Indoleglycerol phosphate <=> Indole. Indoleglycerol phosphate <=> Indole + D-Glyceraldehyde 3-phosphate (R02340, EC 4.2.1.20). Catalysed by tryptophan synthase alpha chain: C4K32_0035; tryptophan synthase beta chain: C4K32_0036.
* L-Methionine <=> S-Adenosyl-L-methionine. Orthophosphate + Diphosphate + S-Adenosyl-L-methionine <=> ATP + L-Methionine + H2O (R00177, EC 2.5.1.6). Catalysed by S-adenosylmethionine synthetase: C4K32_5868.
* L-4-Hydroxyphenylglycine + L-Arginine + L-Serine <=> Nocardicin G. 5 ATP + 3 L-4-Hydroxyphenylglycine + L-Arginine + L-Serine + H2O <=> 5 AMP + 5 Diphosphate + Nocardicin G + L-4-Hydroxyphenylglycyl-L-arginine (R10880). Catalysed by MbtH protein: C4K32_4349.
* 2-[(2-Aminoethylcarbamoyl)methyl]-2-hydroxybutanedioate <=> 2-[(L-Alanin-3-ylcarbamoyl)methyl]-3-(2-aminoethylcarbamoyl)-2-hydroxypropanoate. ATP + 2-[(2-Aminoethylcarbamoyl)methyl]-2-hydroxybutanedioate + L-2,3-Diaminopropanoate <=> AMP + Diphosphate + 2-[(L-Alanin-3-ylcarbamoyl)methyl]-3-(2-aminoethylcarbamoyl)-2-hydroxypropanoate (R12311, EC 6.3.2.55). Catalysed by 2-[(L-alanin-3-ylcarbamoyl)methyl]-3-(2-aminoethylcarbamoyl)-2-hydroxypropanoate/diaminobutyryl-citryl-ethanolamine synthase: C4K32_3263.
* 2-[(L-Alanin-3-ylcarbamoyl)methyl]-3-(2-aminoethylcarbamoyl)-2-hydroxypropanoate <=> Staphyloferrin B. ATP + 2-[(L-Alanin-3-ylcarbamoyl)methyl]-3-(2-aminoethylcarbamoyl)-2-hydroxypropanoate + 2-Oxoglutarate <=> AMP + Diphosphate + Staphyloferrin B (R12312, EC 6.3.2.56). Catalysed by staphyloferrin B/achromobactin synthase: C4K32_3261.
* 3-(1-Carboxyvinyloxy)anthranilate <=> 3,4-Dihydro-2-methylene-3-oxo-2H-1,4-benzoxazine-5-carboxylate (R11362). Catalysed by benzoxazolinate moiety biosynthesis protein SgcD5: C4K32_3173.
* L-Arogenate <=> L-Phenylalanine. L-Arogenate <=> L-Phenylalanine + H2O + CO2 (R00691, EC 4.2.1.51, 4.2.1.91). Catalysed by cyclohexadienyl dehydratase: C4K32_1554; chorismate mutase / prephenate dehydratase: C4K32_4491.
* 3-Dehydroshikimate <=> 3,4-Dihydroxybenzoate. 3-Dehydroshikimate <=> 3,4-Dihydroxybenzoate + H2O (R01627, EC 4.2.1.118). Catalysed by 3-dehydroshikimate dehydratase: C4K32_5468.
* L-Glutamate + L-Cysteine => gamma-L-Glutamyl-L-cysteine. ATP + L-Glutamate + L-Cysteine <=> ADP + Orthophosphate + gamma-L-Glutamyl-L-cysteine (R00894, EC 6.3.2.2). Catalysed by glutamate---cysteine ligase: C4K32_0290.
* trans,trans-Farnesyl diphosphate <=> di-trans,poly-cis-Undecaprenyl diphosphate. trans,trans-Farnesyl diphosphate + 8 Isopentenyl diphosphate <=> di-trans,poly-cis-Undecaprenyl diphosphate + 8 Diphosphate (R06447, EC 2.5.1.31). Catalysed by undecaprenyl diphosphate synthase: C4K32_1250.
* trans,trans-Farnesyl diphosphate <=> all-trans-Octaprenyl diphosphate. trans,trans-Farnesyl diphosphate + 5 Isopentenyl diphosphate <=> all-trans-Octaprenyl diphosphate + 5 Diphosphate (R09248, EC 2.5.1.90). Catalysed by octaprenyl-diphosphate synthase: C4K32_5415.
* Acyl-carrier protein + Malonyl-CoA <=> Malonyl-[acyl-carrier protein]. Malonyl-CoA + Acyl-carrier protein <=> CoA + Malonyl-[acyl-carrier protein] (R01626, EC 2.3.1.39). Catalysed by [acyl-carrier-protein] S-malonyltransferase: C4K32_1880.
* Acetyl-CoA <=> Malonyl-CoA. ATP + Acetyl-CoA + HCO3- <=> ADP + Orthophosphate + Malonyl-CoA (R00742, EC 6.4.1.2). Catalysed by acetyl-CoA carboxylase, biotin carboxylase subunit: C4K32_0725, C4K32_4731; acetyl-CoA carboxylase carboxyl transferase subunit alpha: C4K32_1262; acetyl-CoA carboxylase carboxyl transferase subunit beta: C4K32_2111; acetyl-CoA carboxylase biotin carboxyl carrier protein: C4K32_0726, C4K32_4732.
* Acetaldehyde <=> Acetate. Acetaldehyde + NAD+ + H2O <=> Acetate + NADH + H+ (R00710, EC 1.2.1.3). Catalysed by aldehyde dehydrogenase (NAD+): C4K32_2623, C4K32_2708.
* Acetate <=> Acetyl-CoA. ATP + Acetate + CoA <=> AMP + Diphosphate + Acetyl-CoA (R00235, EC 6.2.1.1). Catalysed by acetyl-CoA synthetase: C4K32_3068, C4K32_4702, C4K32_5352.
* cis-beta-D-Glucosyl-2-hydroxycinnamate <=> cis-2-Hydroxycinnamate. cis-beta-D-Glucosyl-2-hydroxycinnamate + H2O <=> cis-2-Hydroxycinnamate + D-Glucose (R04998, EC 3.2.1.21). Catalysed by beta-glucosidase: C4K32_1442.
* Acetaldehyde <=> Acetate. Acetaldehyde + NADP+ + H2O <=> Acetate + NADPH + H+ (R00711, EC 1.2.1.-). Catalysed by aldehyde dehydrogenase: C4K32_5548.
* Malonyl-CoA <=> Dodecanoyl-[acyl-carrier protein]. Malonyl-CoA + Acetyl-CoA <=> Dodecanoyl-[acyl-carrier protein] (R11671). Catalysed by 3-oxoacyl-[acyl-carrier protein] reductase: C4K32_0279, C4K32_0476, C4K32_0762, C4K32_1455, C4K32_1881, C4K32_1939, C4K32_3226, C4K32_3340, C4K32_4951; [acyl-carrier-protein] S-malonyltransferase: C4K32_1880.
* 4-Hydroxybenzoyl-CoA <=> 4-Hydroxybenzoate. 4-Hydroxybenzoyl-CoA + H2O <=> 4-Hydroxybenzoate + CoA (R01301, EC 3.1.2.23). Catalysed by 4-hydroxybenzoyl-CoA thioesterase: C4K32_4861.
* L-Aspartate <=> Oxaloacetate. L-Aspartate + 2-Oxoglutarate <=> Oxaloacetate + L-Glutamate (R00355, EC 2.6.1.1). Catalysed by aspartate aminotransferase: C4K32_1678.
* Oxaloacetate <=> Phosphoenolpyruvate. ATP + Oxaloacetate <=> ADP + Phosphoenolpyruvate + CO2 (R00341, EC 4.1.1.49). Catalysed by phosphoenolpyruvate carboxykinase (ATP): C4K32_0300.
* Phosphoenolpyruvate + Glycerone <=> Pyruvate + Glycerone phosphate (R01012, EC 2.7.1.121). Catalysed by phosphoenolpyruvate---glycerone phosphotransferase subunit DhaK: C4K32_3785.
* Pyruvate <=> Phosphoenolpyruvate. ATP + Pyruvate + H2O <=> AMP + Phosphoenolpyruvate + Orthophosphate (R00199, EC 2.7.9.2). Catalysed by pyruvate, water dikinase: C4K32_1958.
* Pyruvate <=> Phosphoenolpyruvate. ATP + Pyruvate <=> ADP + Phosphoenolpyruvate (R00200, EC 2.7.1.40). Catalysed by pyruvate kinase: C4K32_1766, C4K32_4901.
* Pyruvate <=> Acetyl-CoA. Pyruvate + CoA + NAD+ <=> Acetyl-CoA + CO2 + NADH + H+ (R00209, EC 1.2.1.104). Catalysed by pyruvate dehydrogenase E1 component: C4K32_0514; dihydrolipoyl dehydrogenase: C4K32_1800, C4K32_2458, C4K32_6268; pyruvate dehydrogenase E2 component (dihydrolipoyllysine-residue acetyltransferase): C4K32_0513.
* 4-Coumarate <=> 4-Hydroxystyrene. 4-Coumarate <=> 4-Hydroxystyrene + CO2 (R02952, EC 4.1.1.102). Catalysed by flavin prenyltransferase: C4K32_5544.
* Sinapyl alcohol <=> Syringyl lignin (R03919, EC 1.11.1.21). Catalysed by catalase-peroxidase: C4K32_4202.
* Dopamine <=> 3,4-Dihydroxyphenylacetaldehyde. Dopamine + H2O + Oxygen <=> 3,4-Dihydroxyphenylacetaldehyde + Ammonia + Hydrogen peroxide (R04300, EC 1.4.3.4). Catalysed by monoamine oxidase: C4K32_3146, C4K32_3217.
* L-Tyrosine <=> 3,4-Dihydroxy-L-phenylalanine. L-Tyrosine + Oxygen <=> 3,4-Dihydroxy-L-phenylalanine + H2O (R00731, EC 1.14.18.1). Catalysed by tyrosinase: C4K32_2614.
* L-Tyrosine <=> 3-(4-Hydroxyphenyl)pyruvate. L-Tyrosine + 2-Oxoglutarate <=> 3-(4-Hydroxyphenyl)pyruvate + L-Glutamate (R00734, EC 2.6.1.1, 2.6.1.57). Catalysed by aspartate aminotransferase: C4K32_1678; aromatic-amino-acid transaminase: C4K32_2083.
* Tyramine <=> Dopamine. Tyramine + Oxygen + NADH + H+ <=> Dopamine + NAD+ + H2O (R02383, EC 1.14.18.1). Catalysed by tyrosinase: C4K32_2614.
* Coniferyl alcohol <=> Guaiacyl lignin (R02596, EC 1.11.1.21). Catalysed by catalase-peroxidase: C4K32_4202.
* 4-Coumaryl alcohol <=> p-Hydroxyphenyl lignin (R04007, EC 1.11.1.21). Catalysed by catalase-peroxidase: C4K32_4202.
* Dimethylallyl diphosphate <=> tRNA containing 6-isopentenyladenosine. Dimethylallyl diphosphate + tRNA adenine <=> Diphosphate + tRNA containing 6-isopentenyladenosine (R01122, EC 2.5.1.75). Catalysed by tRNA dimethylallyltransferase: C4K32_0574.
* Dimethylallyl diphosphate <=> 1-Hydroxy-2-methyl-2-butenyl 4-diphosphate. Dimethylallyl diphosphate + 2 Oxidized ferredoxin + H2O <=> 1-Hydroxy-2-methyl-2-butenyl 4-diphosphate + 2 Reduced ferredoxin + 2 H+ (R08210, EC 1.17.7.4). Catalysed by 4-hydroxy-3-methylbut-2-en-1-yl diphosphate reductase: C4K32_5403.
* (1R,6R)-1,4,5,5a,6,9-Hexahydrophenazine-1,6-dicarboxylate <=> (1R,10aS)-1,4,10,10a-Tetrahydrophenazine-1,6-dicarboxylate. (1R,6R)-1,4,5,5a,6,9-Hexahydrophenazine-1,6-dicarboxylate + Oxygen <=> (1R,10aS)-1,4,10,10a-Tetrahydrophenazine-1,6-dicarboxylate + Hydrogen peroxide (R11489, EC 1.10.3.16). Catalysed by dihydrophenazinedicarboxylate synthase: C4K32_5265.
* (1R,10aS)-1,4,10,10a-Tetrahydrophenazine-1,6-dicarboxylate <=> (5aS)-5,5a-Dihydrophenazine-1,6-dicarboxylate. (1R,10aS)-1,4,10,10a-Tetrahydrophenazine-1,6-dicarboxylate + Oxygen <=> (5aS)-5,5a-Dihydrophenazine-1,6-dicarboxylate + Hydrogen peroxide (R11490, EC 1.10.3.16). Catalysed by dihydrophenazinedicarboxylate synthase: C4K32_5265.
* 2,3-Dihydroxybenzoate <=> Enterochelin. 6 ATP + 3 2,3-Dihydroxybenzoate + 3 L-Serine <=> Enterochelin + 6 AMP + 6 Diphosphate (R07644, EC 6.3.2.14). Catalysed by enterobactin synthetase component D / holo-[acyl-carrier protein] synthase: C4K32_4651.
* Isochorismate <=> Salicylate. Isochorismate <=> Salicylate + Pyruvate (R06602, EC 4.2.99.21). Catalysed by isochorismate pyruvate lyase: C4K32_3497.
* L-Valine <=> 3-Methyl-2-oxobutanoic acid. L-Valine + Pyruvate <=> 3-Methyl-2-oxobutanoic acid + L-Alanine (R01215, EC 2.6.1.66). Catalysed by alanine-synthesizing transaminase: C4K32_4407.
* L-Valine <=> 3-Methyl-2-oxobutanoic acid. L-Valine + H2O + NAD+ <=> 3-Methyl-2-oxobutanoic acid + Ammonia + NADH + H+ (R01434, EC 1.4.1.9). Catalysed by leucine dehydrogenase: C4K32_1056.
* L-Isoleucine <=> (S)-3-Methyl-2-oxopentanoic acid. L-Isoleucine + NAD+ + H2O <=> (S)-3-Methyl-2-oxopentanoic acid + Ammonia + NADH + H+ (R02196, EC 1.4.1.9). Catalysed by leucine dehydrogenase: C4K32_1056.
* 2-Oxoglutarate <=> Succinyl-CoA. 2-Oxoglutarate + CoA + NAD+ <=> Succinyl-CoA + CO2 + NADH + H+ (R08549, EC 1.2.1.105). Catalysed by 2-oxoglutarate dehydrogenase E1 component: C4K32_1798; dihydrolipoyl dehydrogenase: C4K32_1800, C4K32_2458, C4K32_6268; 2-oxoglutarate dehydrogenase E2 component (dihydrolipoamide succinyltransferase): C4K32_1799.
* L-Glutamate <=> 2-Oxoglutarate. 2 L-Glutamate + NADP+ <=> L-Glutamine + 2-Oxoglutarate + NADPH + H+ (R00114, EC 1.4.1.13). Catalysed by glutamate synthase (NADPH) large chain: C4K32_0466; glutamate synthase (NADPH) small chain: C4K32_0467.
* L-Glutamate <=> L-Glutamyl 5-phosphate. ATP + L-Glutamate <=> ADP + L-Glutamyl 5-phosphate (R00239, EC 2.7.2.11). Catalysed by glutamate 5-kinase: C4K32_5411.
* L-Glutamate <=> N-Acetyl-L-glutamate. Acetyl-CoA + L-Glutamate <=> CoA + N-Acetyl-L-glutamate (R00259, EC 2.3.1.1). Catalysed by glutamate N-acetyltransferase / amino-acid N-acetyltransferase: C4K32_4881; amino-acid N-acetyltransferase: C4K32_6011.
* N-Acetyl-L-glutamate <=> N-Acetyl-L-glutamate 5-phosphate. ATP + N-Acetyl-L-glutamate <=> ADP + N-Acetyl-L-glutamate 5-phosphate (R02649, EC 2.7.2.8). Catalysed by acetylglutamate kinase: C4K32_6134.
* L-Glutamate + L-Aspartate 4-semialdehyde <=> 2-Oxoglutarate + L-2,4-Diaminobutanoate (R06977, EC 2.6.1.76). Catalysed by diaminobutyrate-2-oxoglutarate transaminase: C4K32_4350.
* Uroporphyrinogen I <=> Coproporphyrinogen I. Uroporphyrinogen I <=> Coproporphyrinogen I + 4 CO2 (R04972, EC 4.1.1.37). Catalysed by uroporphyrinogen decarboxylase: C4K32_0468.
* Protoporphyrin <=> Magnesium protoporphyrin. ATP + Protoporphyrin + Magnesium cation + H2O <=> ADP + Orthophosphate + Magnesium protoporphyrin + 2 H+ (R03877, EC 6.6.1.1). Catalysed by magnesium chelatase subunit I: C4K32_3795.
* Heme <=> Heme O. Heme + H2O + trans,trans-Farnesyl diphosphate <=> Heme O + Diphosphate (R07411, EC 2.5.1.141). Catalysed by heme o synthase: C4K32_0069.
* Heme O <=> Heme A. Heme O + H2O + 2 Acceptor <=> Heme A + 2 Reduced acceptor (R07412, EC 1.17.99.9). Catalysed by heme a synthase: C4K32_0068.
* Heme <=> Biliverdin-IX-delta. Heme + 3 Reduced acceptor + 3 Oxygen <=> Biliverdin-IX-delta + CO + Fe2+ + 3 Acceptor + 3 H2O (R11816, EC 1.14.99.58). Catalysed by heme oxygenase (biliverdin-IX-beta and delta-forming): C4K32_4815; heme oxygenase (biliverdin-IX-beta and delta-forming): C4K32_4950.
* 3-Phospho-D-glycerate <=> 3-Phospho-D-glyceroyl phosphate. ATP + 3-Phospho-D-glycerate <=> ADP + 3-Phospho-D-glyceroyl phosphate (R01512, EC 2.7.2.3). Catalysed by phosphoglycerate kinase: C4K32_5864.
* Glycine <=> Hydrogen cyanide. Glycine + 2 Acceptor <=> Hydrogen cyanide + CO2 + 2 Reduced acceptor (R05704, EC 1.4.99.5). Catalysed by hydrogen cyanide synthase HcnA: C4K32_2519; hydrogen cyanide synthase HcnB: C4K32_2520.
* L-Serine <=> Pyruvate. L-Serine <=> Pyruvate + Ammonia (R00220, EC 4.3.1.17, 4.3.1.19). Catalysed by L-serine/L-threonine ammonia-lyase: C4K32_2766.
* L-Serine <=> O-Phospho-L-serine. O-Phospho-L-serine + H2O <=> L-Serine + Orthophosphate (R00582, EC 3.1.3.3). Catalysed by phosphoserine phosphatase: C4K32_0559; phosphoserine / homoserine phosphotransferase: C4K32_1944.
* O-Phospho-L-serine <=> 3-Phosphonooxypyruvate. O-Phospho-L-serine + 2-Oxoglutarate <=> 3-Phosphonooxypyruvate + L-Glutamate (R04173, EC 2.6.1.52). Catalysed by phosphoserine aminotransferase: C4K32_4492.
* L-Serine <=> L-Cysteine. L-Serine + Hydrogen sulfide <=> L-Cysteine + H2O (R00891, EC 4.2.1.22). Catalysed by cystathionine beta-synthase: C4K32_1812.
* L-Serine <=> L-Cystathionine. L-Serine + L-Homocysteine <=> L-Cystathionine + H2O (R01290, EC 4.2.1.22). Catalysed by cystathionine beta-synthase: C4K32_1812.
* L-Cystathionine <=> L-Cysteine. L-Cystathionine + H2O <=> L-Cysteine + Ammonia + 2-Oxobutanoate (R01001, EC 4.4.1.1). Catalysed by cystathionine gamma-lyase: C4K32_1811.
* L-Homocysteine <=> L-Methionine. 5-Methyltetrahydrofolate + L-Homocysteine <=> Tetrahydrofolate + L-Methionine (R00946, EC 2.1.1.13). Catalysed by 5-methyltetrahydrofolate--homocysteine methyltransferase: C4K32_3805.
* 2-(2'-Methylthio)ethylmalic acid <=> 3-(2'-Methylthio)ethylmalic acid (R08620, EC 4.2.1.170). Catalysed by 3-isopropylmalate/(R)-2-methylmalate dehydratase large subunit: C4K32_2101.
* 2-Oxo-5-methylthiopentanoic acid <=> Homomethionine. 2-Oxo-5-methylthiopentanoic acid + L-Amino acid <=> Homomethionine + 2-Oxo acid (R08622, EC 2.6.1.-). Catalysed by branched-chain amino acid aminotransferase: C4K32_2457.
* L-Homocysteine <=> L-Methionine. 5-Methyltetrahydropteroyltri-L-glutamate + L-Homocysteine <=> Tetrahydropteroyltri-L-glutamate + L-Methionine (R04405, EC 2.1.1.14). Catalysed by 5-methyltetrahydropteroyltriglutamate--homocysteine methyltransferase: C4K32_5003.
* D-Glycerate <=> 2-Phospho-D-glycerate. D-Glycerate + ATP <=> 2-Phospho-D-glycerate + ADP (R08572, EC 2.7.1.165). Catalysed by glycerate 2-kinase: C4K32_3454; glycerate 2-kinase: C4K32_1767.
* 2-Phospho-D-glycerate <=> Phosphoenolpyruvate. 2-Phospho-D-glycerate <=> Phosphoenolpyruvate + H2O (R00658, EC 4.2.1.11). Catalysed by enolase 1/2/3: C4K32_1267.
* 2-Phospho-D-glycerate <=> 3-Phospho-D-glycerate (R01518, EC 5.4.2.12). Catalysed by 2,3-bisphosphoglycerate-independent phosphoglycerate mutase: C4K32_0380.
* Ammonia <=> Carbamoyl phosphate. ATP + Ammonia + HCO3- <=> ADP + Carbamoyl phosphate + H2O (R00150, EC 2.7.2.2). Catalysed by carbamate kinase: C4K32_4824.
* Ammonia <=> L-Glutamine. L-Glutamine + H2O <=> L-Glutamate + Ammonia (R00256, EC 3.5.1.2, 3.5.1.38, 6.3.5.5). Catalysed by glutaminase: C4K32_2958; carbamoyl-phosphate synthase large subunit: C4K32_0877; carbamoyl-phosphate synthase small subunit: C4K32_0876; glutamin-(asparagin-)ase: C4K32_2137.
* L-Proline <=> (S)-1-Pyrroline-5-carboxylate. L-Proline + NAD+ <=> (S)-1-Pyrroline-5-carboxylate + NADH + H+ (R01248, EC 1.5.1.2). Catalysed by pyrroline-5-carboxylate reductase: C4K32_5919.
* L-Proline <=> (S)-1-Pyrroline-5-carboxylate. L-Proline + NADP+ <=> (S)-1-Pyrroline-5-carboxylate + NADPH + H+ (R01251, EC 1.5.1.2). Catalysed by pyrroline-5-carboxylate reductase: C4K32_5919.
* L-Proline <=> (S)-1-Pyrroline-5-carboxylate. L-Proline + Quinone <=> (S)-1-Pyrroline-5-carboxylate + Hydroquinone (R01253, EC 1.5.5.2). Catalysed by RHH-type transcriptional regulator, proline utilization regulon repressor / proline dehydrogenase / delta 1-pyrroline-5-carboxylate dehydrogenase: C4K32_0507.
* ATP + Glycerol <=> ADP + sn-Glycerol 3-phosphate (R00847, EC 2.7.1.30). Catalysed by glycerol kinase: C4K32_4976.
* Links D-Glyceraldehyde and D-Glycerate. D-Glyceraldehyde + NAD+ + H2O <=> D-Glycerate + NADH + H+ (R01752, EC 1.2.1.3). Catalysed by aldehyde dehydrogenase (NAD+): C4K32_2623, C4K32_2708.
* Links Triacylglycerol and 1,2-Diacyl-sn-glycerol. Triacylglycerol + H2O <=> 1,2-Diacyl-sn-glycerol + Fatty acid (R02250, EC 3.1.1.3). Catalysed by triacylglycerol lipase: C4K32_0629.
* CDP-diacylglycerol <=> Phosphatidylserine. CDP-diacylglycerol + L-Serine <=> CMP + Phosphatidylserine (R01800, EC 2.7.8.8). Catalysed by CDP-diacylglycerol---serine O-phosphatidyltransferase: C4K32_3400; CDP-diacylglycerol---serine O-phosphatidyltransferase: C4K32_5322.
* Phosphatidylserine <=> Phosphatidylethanolamine. Phosphatidylserine <=> Phosphatidylethanolamine + CO2 (R02055, EC 4.1.1.65). Catalysed by phosphatidylserine decarboxylase: C4K32_0560, C4K32_2369.
* Phosphatidate <=> CDP-diacylglycerol. CTP + Phosphatidate <=> Diphosphate + CDP-diacylglycerol (R01799, EC 2.7.7.41). Catalysed by phosphatidate cytidylyltransferase: C4K32_1251, C4K32_6267.
* CDP-diacylglycerol <=> Phosphatidylcholine. CDP-diacylglycerol + Choline <=> CMP + Phosphatidylcholine (R05794, EC 2.7.8.24). Catalysed by phosphatidylcholine synthase: C4K32_2394.
* Phosphatidate <=> 1-Acyl-sn-glycerol 3-phosphate. Phosphatidate + CoA <=> 1-Acyl-sn-glycerol 3-phosphate + Acyl-CoA (R02241, EC 2.3.1.51). Catalysed by 1-acyl-sn-glycerol-3-phosphate acyltransferase: C4K32_0010, C4K32_1926.
